Lactobacillus ozensis DSM 23829 = JCM 17196 (Tjmoutinho/Lactobacillus): Drug metabolism - cytochrome P450
Organism: Apilactobacillus ozensis DSM 23829 = JCM 17196
3 reactions and 4 genes.
The model file names no subsystems; reactions are grouped by the subsystem or pathway that their identifiers have in BiGG, VMH, KEGG or MetaCyc, so a group may be only a fragment of its pathway.

1. 4-hydroxy-5-phenyltetrahydro-1,3-oxazin-2-one:NAD+ oxidoreductase, EC 1.1.1.1
   NAD + 4-Hydroxy-5-phenyltetrahydro-1,3-oxazin-2-one <=> NADH + H+ + 5-Phenyl-1,3-oxazinane-2,4-dione  (cytosol)
   Genes: 1423781_._4_._peg_._234 or 1423781_._4_._peg_._329 or 1423781_._4_._peg_._655 or 1423781_._4_._peg_._965

2. alcophosphamide:NAD+ oxidoreductase, EC 1.1.1.1
   NADH + H+ + Aldophosphamide <=> NAD + Alcophosphamide  (cytosol)
   Genes: 1423781_._4_._peg_._234 or 1423781_._4_._peg_._329 or 1423781_._4_._peg_._655 or 1423781_._4_._peg_._965

3. 2-phenyl-1,3-propanediol monocarbamate:NAD+ oxidoreductase, EC 1.1.1.1
   NAD + 2-Phenyl-1,3-propanediol monocarbamate <=> NADH + H+ + 3-Carbamoyl-2-phenylpropionaldehyde  (cytosol)
   Genes: 1423781_._4_._peg_._234 or 1423781_._4_._peg_._329 or 1423781_._4_._peg_._655 or 1423781_._4_._peg_._965